AGORA2 Escherichia coli FRIK523: ROS detoxification
Organism: Escherichia coli FRIK523
3 reactions and 12 genes.

- 2 proton + 2 superoxide -> Hydrogen peroxide + O2 in the cytosol. Superoxide Dismutase (EC 1.15.1.1), encoded by BC86_RS26980 or (BC86_RS13425 or WP_000007283.1) or (BC86_RS13375 or BC86_RS07485) or WP_001297064.1 or WP_001296937.1. KEGG R00275; MetaNetX MNXR104498.
- Hydrogen peroxide + Reduced thioredoxin -> 2 Water + Oxidized thioredoxin in the cytosol. hydrogen peroxide reductase (thioredoxin) (EC 1.11.1.7), encoded by BC86_RS25895. MetaNetX MNXR84323.
- 2 Hydrogen peroxide -> 2 Water + O2 in the cytosol. Hydrogen-Peroxide:Hydrogen-Peroxide Oxidoreductase Ec:1.11.1.6, encoded by (BC86_RS26320 or WP_000488340.1 or BC86_RS01205 or BC86_RS13820) or (BC86_RS13820 or WP_000488340.1 or BC86_RS01205 or BC86_RS26320). MetaNetX MNXR1045.

Genes: BC86_RS26980, BC86_RS13425, WP_000007283.1, BC86_RS13375, BC86_RS07485, WP_001297064.1, WP_001296937.1, BC86_RS25895, BC86_RS26320, WP_000488340.1, BC86_RS01205, BC86_RS13820